1437453.6 (emmamglass/ProbioticsAndWomensHealth): Tyrosine metabolism
Organism: Streptomyces leeuwenhoekii
19 reactions and 24 genes.
The model file names no subsystems; reactions are grouped by the subsystem or pathway that their identifiers have in BiGG, VMH, KEGG or MetaCyc, so a group may be only a fragment of its pathway.
The model names genes by KEGG entries, such as say:TPY_2464. These are probably homologs, not this organism's own genes.

1. rxn02885, EC 5.3.2.M1, 5.3.3.-
   2-Oxohept-3-enedioate ⇌ 2-Hydroxyhepta-2,4-dienedioate  (cytosol)
   Genes: say:TPY_2464

2. 3-Maleylpyruvate cis-trans-isomerase, EC 5.2.1.2, 5.2.1.4
   Maleylpyruvate ⇌ 3-Fumarylpyruvate  (cytosol)
   Genes: micb:MicB006_3338 or sle:sle_51820

3. 3-Fumarylpyruvate Fumarylhydrolase, EC 3.7.1.-, 3.7.1.20, 3.7.1.5
   3-Fumarylpyruvate + H2O → Pyruvate + H+ + Fumarate  (cytosol)
   Genes: gsk:KN400_0563

4. 5-Carboxymethyl-2-Hydroxymuconate Delta2,Delta4-2-Oxo,Delta3-Isomerase, EC 5.3.3.10
   5-Carboxymethyl-2-hydroxymuconate ⇌ 5-Carboxy-2-oxohept-3-enedioate  (cytosol)
   Genes: sle:sle_08990 or sle:sle_49330

5. 5-Oxopent-3-ene-1,2,5-tricarboxylate carboxy-lyase, EC 4.1.1.68
   5-Carboxy-2-oxohept-3-enedioate + H+ → 2-Hydroxyhepta-2,4-dienedioate + CO2  (cytosol)
   Genes: say:TPY_2464

6. 4-Fumarylacetoacetate fumarylhydrola, EC 3.7.1.2
   Fumarylacetoacetate + H2O → H+ + Fumarate + Acetoacetate  (cytosol)
   Genes: bts:Btus_1635 or sle:sle_30530

7. Homogentisate 1,2-dioxygenase, EC 1.13.11.5
   O2 + Homogentisate → 4-Maleylacetoacetate + H+  (cytosol)
   Genes: sle:sle_54030

8. Adrenaline Oxidase, EC 1.4.3.4
   L-Adrenaline + H2O + O2 → H2O2 + Methanamine + 3,4-Dihydroxymandelaldehyde  (cytosol)
   Genes: sle:sle_03730 or sle:sle_53560

9. 3,4-Dihydroxyphenylglycolaldehyde Reductase, EC 1.1.1.1
   3,4-Dihydroxymandelaldehyde + NADH + H+ ⇌ 3,4-Dihydroxyphenylethyleneglycol + NAD  (cytosol)
   Genes: cthd:CDO33_11240 or ret:RHE_CH00460 or sle:sle_65540 or sle:sle_54110 or msm:MSMEG_6616 or esi:Exig_1536 or bul:BW21_1944 or sma:SAVERM_5335 or lbj:LBJ_2359 or mdx:BTO20_12475

10. Normetanephrine Oxidase, EC 1.4.3.4
   L-Normetanephrine + H2O + O2 → 3-Methoxy-4-hydroxyphenylglycolaldehyde + NH3 + H2O2  (cytosol)
   Genes: sle:sle_03730 or sle:sle_53560

11. 4-(2-Aminoethyl)-1,2-benzenediol:oxygen, EC 1.4.3.21, 1.4.3.4, 1.4.3.6
   Dopamine + H2O + O2 → Protocatechuatealdehyde + NH3 + H2O2  (cytosol)
   Genes: sle:sle_03730 or sle:sle_53560 or sle:sle_15920

12. Tyramine:oxygen oxidoreductase(deaminating)(flavin-containing), EC 1.4.3.21, 1.4.3.4, 1.4.3.6
   Tyramine + H2O + O2 → 4-Hydroxyphenylacetaldehyde + NH3 + H2O2  (cytosol)
   Genes: sle:sle_03730 or sle:sle_53560 or sle:sle_15920

13. Metanephrine Oxidase, EC 1.4.3.4
   L-Metanephrine + H2O + O2 → H2O2 + Methanamine + 3-Methoxy-4-hydroxyphenylglycolaldehyde  (cytosol)
   Genes: sle:sle_03730 or sle:sle_53560

14. 3-Methoxytyramine:Oxygen Oxidoreductase (Deaminating) (Copper-Containing), EC 1.4.3.4
   3-Methoxytyramine + H2O + O2 → 3-Methoxy-4-hydroxyphenylacetaldehyde + NH3 + H2O2  (cytosol)
   Genes: sle:sle_03730 or sle:sle_53560

15. Noradrenaline Oxidase, EC 1.4.3.4
   Arterenol + H2O + O2 → NH3 + H2O2 + 3,4-Dihydroxymandelaldehyde  (cytosol)
   Genes: sle:sle_03730 or sle:sle_53560

16. 5,6-Dihydroxyindole:oxygen oxidoreductase, EC 1.14.18.1
   2 DHI + O2 → 2 Indole-5,6-quinone + 2 H2O  (cytosol)
   Genes: sle:sle_45350

17. L-Tyrosine:oxygen oxidoreductase, EC 1.14.18.1
   O2 + 2 H+ + L-Tyrosine → H2O + L-Dopa  (cytosol)
   Genes: sle:sle_45350

18. 3,4-Dihydroxy-L-Phenylalanine:Oxygen 4,5-Oxidoreductase (Recyclizing), EC 1.13.11.-, 1.13.11.29
   L-Dopa + O2 → 4-(L-Alanin-3-yl)-2-hydroxy-cis,cis-muconate 6-semialdehyde + H+  (cytosol)
   Genes: sle:sle_40800

19. L-Tyrosine,L-dopa:oxygen oxidoreductase, EC 1.10.3.1, 1.14.18.1
   O2 + L-Tyrosine → Dopaquinone + H2O  (cytosol)
   Genes: sle:sle_45350